# Cardiolipin Biosynthesis CL(18:2(9Z,12Z)/20:2(11Z,14Z)/20:2(11Z,14Z)/22:5(7Z,10Z,13Z,16Z,19Z)) (SMP0657959)

Organism: Rattus norvegicus
Category: Metabolite Pathway / Metabolic

## Description
Cardiolipin (CL) is an important component of the inner mitochondrial membrane where it constitutes about 20% of the total lipid composition. It is essential for the optimal function of numerous enzymes that are involved in mitochondrial energy metabolism (Wikipedia). Cardiolipin biosynthesis occurs mainly in the mitochondria, but there also exists an alternative synthesis route for CDP-diacylglycerol that takes place in the endoplasmic reticulum. This second route may supplement this pathway. All membrane-localized enzymes are coloured dark green in the image. First, dihydroxyacetone phosphate (or glycerone phosphate) from glycolysis is used by the cytosolic enzyme glycerol-3-phosphate dehydrogenase [NAD(+)] to synthesize sn-glycerol 3-phosphate. Second, the mitochondrial outer membrane enzyme glycerol-3-phosphate acyltransferase esterifies an acyl-group to the sn-1 position of sn-glycerol 3-phosphate to form 1-acyl-sn-glycerol 3-phosphate (lysophosphatidic acid or LPA). Third, the enzyme 1-acyl-sn-glycerol-3-phosphate acyltransferase converts LPA into phosphatidic acid (PA or 1,2-diacyl-sn-glycerol 3-phosphate) by esterifying an acyl-group to the sn-2 position of the glycerol backbone. PA is then transferred to the inner mitochondrial membrane to continue cardiolipin synthesis. Fourth, magnesium-dependent phosphatidate cytidylyltransferase catalyzes the conversion of PA into CDP-diacylglycerol. Fifth, CDP-diacylglycerol--glycerol-3-phosphate 3-phosphatidyltransferase synthesizes phosphatidylglycerophosphate (PGP). Sixth, phosphatidylglycerophosphatase and protein-tyrosine phosphatase dephosphorylates PGP to form phosphatidylglycerol (PG). Last, cardiolipin synthase catalyzes the synthesis of cardiolipin by transferring a phosphatidyl group from a second CDP-diacylglycerol to PG. It requires a divalent metal cation cofactor.

## References
PMID 15057822, PMID 22673903, PMID 15489334, PMID 15632090